AGORA2 Bacillus atrophaeus UCMB 5137: Selenoamino acid metabolism
Organism: Bacillus atrophaeus UCMB 5137
3 reactions and 10 genes.

reaction | equation | compartment | EC | gene rule | PMID
SEAHCYSHYD: Se-Adenosylselenohomocysteine Hydrolase | H2O + Se-Adenosylselenohomocysteine -> Adenosine + Selenohomocysteine | cytosol | 3.3.1.1 | WP_010789806.1 or AAHT65_RS06580 [WP_003328096.1] or WP_010790173.1 | -
SELCYSTS: Selanocystathionine Beta-Synthase | Selenohomocysteine + L-serine -> H2O + Selenocystathionine | cytosol | 4.2.1.22 | D068_RS14050 | -
SELCYSS: selenocysteine synthase | Selenophosphate + L-Seryl-tRNA(Sec) -> H+ + phosphate + L-Selenocysteinyl-tRNA(Sec) | cytosol | 2.9.1.1 | WP_010789511.1 or WP_003326908.1 or D068_RS15670 or D068_RS12800 or WP_010788948.1 or D068_RS08230 | -

Genes: WP_010789806.1, AAHT65_RS06580, WP_010790173.1, WP_010789511.1, WP_003326908.1, D068_RS15670, D068_RS12800, WP_010788948.1, D068_RS08230, D068_RS14050